SRR9222046.asm1 (Gibbons-Lab/2021_microbiome_course_data): Vitamins and Cofactor Biosynthesis
Organism: an organism or community that the file does not name
4 reactions and 1 gene.
The model file names no subsystems; reactions are grouped by the subsystem or pathway that their identifiers have in BiGG, VMH, KEGG or MetaCyc, so a group may be only a fragment of its pathway.

reaction | equation | compartment | EC | gene rule | PMID
ADCPS2: Adenosylcobinamide-phosphate synthase | Adenosyl-cobyric acid + D-1-Aminopropan-2-ol O-phosphate + ATP -> Adenosyl cobinamide phosphate + ADP + H+ + Phosphate | cytosol | 6.3.1.10 | - | -
PPNCL: Phosphopantothenate-cysteine ligase | D-4'-Phosphopantothenate + CTP + L-Cysteine -> N-((R)-4-Phosphopantothenoyl)-L-cysteine + CDP + H+ + Phosphate | cytosol | 6.3.2.5 | k141_18_10 | -
5HBZIDS2: 5-hydroxybenzimidazole synthase | 5-amino-1-(5-phospho-D-ribosyl)imidazole -> 5-hydroxybenzimidazole + Formate + Ammonium + Phosphate | cytosol | - | - | -
5HBZIDMT: 5-hydroxybenzimidazole methyltransferase | 5-hydroxybenzimidazole + 2 S-Adenosyl-L-methionine + NADPH -> 2 S-Adenosyl-L-homocysteine + 5,6-Dimethylbenzimidazole + H2O + H+ + NADP+ | cytosol | - | - | -